SRR9274951.asm1 (Gibbons-Lab/2021_microbiome_course_data): Glycine, serine and threonine metabolism
Organism: an organism or community that the file does not name
6 reactions and 6 genes.
The model file names no subsystems; reactions are grouped by the subsystem or pathway that their identifiers have in BiGG, VMH, KEGG or MetaCyc, so a group may be only a fragment of its pathway.

- Choline + NADP+ → Betaine aldehyde + H+ + NADPH in the cytosol. CHOLD3, encoded by k141_24_270 or k141_9_69.
- Glycine + H+ + Lipoylprotein S2X → S Aminomethyldihydrolipoylprotein CH6NS2X + CO2 in the cytosol. Glycine-cleavage complex (EC 1.4.4.2), encoded by k141_12_18.
- 2-Oxobutanoate + CoA + NAD+ → CO2 + NADH + Propanoyl-CoA in the cytosol. 2-Oxobutanoate dehydrogenase, cytosolic, encoded by k141_19_172.
- L-Serine → 2-aminoprop-2-enoate + H2O + H+ in the cytosol. SERDA, encoded by k141_24_5.
- 2-aminoprop-2-enoate + H2O + H+ → Ammonium + Pyruvate in the cytosol. APDH, no gene assigned.
- L-Serine → H+ + Ammonia + Pyruvate in the cytosol. L-serine ammonia-lyase (EC 4.3.1.15, 4.3.1.17, 4.3.1.19), encoded by k141_11_2.

Genes: k141_24_270, k141_9_69, k141_12_18, k141_19_172, k141_24_5, k141_11_2